Ascorbate and aldarate metabolism - Salmonella enterica subsp. enterica serovar Newport USMARC-S3124.1
KEGG pathway senn00053
Organism: Salmonella enterica subsp. enterica serovar Newport USMARC-S3124.1 (Prokaryotes > Bacteria > Enterobacteria > Salmonella)
Projected from a reference pathway through KEGG orthologs, so not all of it need apply to this organism.
Class: Metabolism > Carbohydrate metabolism

Ascorbate degradation, ascorbate => D-xylulose-5P (module M00550, complete in this genome)
(1) Ascorbate => L-Ascorbate 6-phosphate. Protein N(pi)-phospho-L-histidine + Ascorbate <=> Protein histidine + L-Ascorbate 6-phosphate (R07671, EC 2.7.1.194). Catalysed by ascorbate PTS system EIIA or EIIAB component: SN31241_34500, SN31241_7710; ascorbate PTS system EIIB component: SN31241_19390, SN31241_34490, SN31241_7700; ascorbate PTS system EIIC component: SN31241_19380, SN31241_34480, SN31241_7690.
(2) L-Ascorbate 6-phosphate => 3-Dehydro-L-gulonate 6-phosphate. L-Ascorbate 6-phosphate + H2O <=> 3-Dehydro-L-gulonate 6-phosphate (R07677, EC 3.1.1.-). Catalysed by L-ascorbate 6-phosphate lactonase: SN31241_7680.
(3) 3-Dehydro-L-gulonate 6-phosphate => L-Xylulose 5-phosphate. 3-Dehydro-L-gulonate 6-phosphate + H+ <=> L-Xylulose 5-phosphate + CO2 (R07125, EC 4.1.1.85). Catalysed by 3-dehydro-L-gulonate-6-phosphate decarboxylase: SN31241_2080, SN31241_7720.
(4) L-Xylulose 5-phosphate => L-Ribulose 5-phosphate. L-Ribulose 5-phosphate <=> L-Xylulose 5-phosphate (R03244, EC 5.1.3.22). Catalysed by L-ribulose-5-phosphate 3-epimerase: SN31241_2070, SN31241_7730.
(5) L-Ribulose 5-phosphate <=> D-Xylulose 5-phosphate (R05850, EC 5.1.3.4). Catalysed by L-ribulose-5-phosphate 4-epimerase: SN31241_10820, SN31241_2060, SN31241_7740.

Further reactions
- UDP-glucose => UDP-glucuronate. UDP-glucose + H2O + 2 NAD+ <=> UDP-glucuronate + 2 NADH + 2 H+ (R00286, EC 1.1.1.22). Catalysed by UDPglucose 6-dehydrogenase: SN31241_31830.
- D-Glucarate <=> 5-Dehydro-4-deoxy-D-glucarate. D-Glucarate <=> 5-Dehydro-4-deoxy-D-glucarate + H2O (R02752, EC 4.2.1.40). Catalysed by glucarate dehydratase: SN31241_40700.
- 5-Dehydro-4-deoxy-D-glucarate <=> 2-Hydroxy-3-oxopropanoate + Pyruvate. 5-Dehydro-4-deoxy-D-glucarate <=> Pyruvate + 2-Hydroxy-3-oxopropanoate (R02754, EC 4.1.2.20). Catalysed by 2-dehydro-3-deoxyglucarate aldolase: SN31241_43780.
- 2-Hydroxy-3-oxopropanoate + Pyruvate <=> 2-Dehydro-3-deoxy-D-glucarate (R03277, EC 4.1.2.20). Catalysed by 2-dehydro-3-deoxyglucarate aldolase: SN31241_43780.
- D-Glucarate <=> 2-Dehydro-3-deoxy-D-glucarate. D-Glucarate <=> 2-Dehydro-3-deoxy-D-glucarate + H2O (R08056, EC 4.2.1.40). Catalysed by glucarate dehydratase: SN31241_40700.
- 3-Dehydro-L-gulonate <=> (4R,5S)-4,5,6-Trihydroxy-2,3-dioxohexanoate. 3-Dehydro-L-gulonate + NAD+ <=> (4R,5S)-4,5,6-Trihydroxy-2,3-dioxohexanoate + NADH + H+ (R02637, EC 1.1.1.130). Catalysed by 3-dehydro-L-gulonate 2-dehydrogenase: SN31241_2150.
- 3-Dehydro-L-gulonate <=> (4R,5S)-4,5,6-Trihydroxy-2,3-dioxohexanoate. 3-Dehydro-L-gulonate + NADP+ <=> (4R,5S)-4,5,6-Trihydroxy-2,3-dioxohexanoate + NADPH + H+ (R02639, EC 1.1.1.130). Catalysed by 3-dehydro-L-gulonate 2-dehydrogenase: SN31241_2150.
- D-Galactarate <=> 5-Dehydro-4-deoxy-D-glucarate. D-Galactarate <=> 5-Dehydro-4-deoxy-D-glucarate + H2O (R05608, EC 4.2.1.42). Catalysed by galactarate dehydratase: SN31241_43800; L-talarate/galactarate dehydratase: SN31241_1830.
- 3-Dehydro-L-gulonate => 3-Dehydro-L-gulonate 6-phosphate. 3-Dehydro-L-gulonate + ATP <=> 3-Dehydro-L-gulonate 6-phosphate + ADP (R07127, EC 2.7.1.53). Catalysed by L-xylulokinase: SN31241_2090.

Modules complete in this genome
- Ascorbate degradation, ascorbate => D-xylulose-5P (M00550)
